One subsystem of Path2Models BMID000000142213, a genome-scale metabolic model of Natrinema pellirubrum (strain DSM 15624 / JCM 10476 / NCIMB 786): 2 reactions and 1 gene.
The model assigns no subsystems; reactions are grouped by the KEGG pathway of their KEGG reaction, so a group may be only a fragment of its pathway. Arrows are two-way because the pipeline did not curate directions.

1. farnesyl-diphosphate:farnesyl-diphosphate farnesyltransferase, EC 2.5.1.-, 2.5.1.103, 2.5.1.21, 2.5.1.96
   2 Farnesyl diphosphate <-> diphosphate(3-) + presqualene diphosphate  (intracellular)
   Genes: NATPE_RS13465 [Natpe_2859]

2. presqualene-diphosphate diphosphate-lyase (reducing, squalene-forming), EC 1.3.1.-, 1.3.1.96, 2.5.1.21
   H(+) + presqualene diphosphate + NADPH <-> diphosphate(3-) + squalene + NADP(+)  (intracellular)
   Genes: NATPE_RS13465 [Natpe_2859]

Subsystem: Sesquiterpenoid and triterpenoid biosynthesis